A KEGG organism pathway
Organism: Corynebacterium halotolerans (Prokaryotes > Bacteria > Actinomycetota > Corynebacterium) (part 2 of 6)
Derived from the reference map by orthology, which does not show that the pathway is active here.

[Reaction sequence 10]
6. D-Glyceraldehyde 3-phosphate <=> Glycerone phosphate. Reaction R01015 (tpiA), as in step 5 of reaction sequence 7.
7. Glycerone phosphate + D-Glyceraldehyde 3-phosphate <=> D-Fructose 1,6-bisphosphate. Reaction R01068 (A605_12565), as in step 4 of reaction sequence 7.
8. D-Fructose 1,6-bisphosphate <=> D-Fructose 6-phosphate. D-Fructose 1,6-bisphosphate + H2O <=> D-Fructose 6-phosphate + Orthophosphate (R00762, EC 3.1.3.11). Catalysed by fructose-1,6-bisphosphatase II: glpX (A605_05030).

[Reaction sequence 11 (genes listed for only part of it)]
1. L-Aspartate <=> 4-Phospho-L-aspartate. Reaction R00480 (A605_01565), as in step 1 of reaction sequence 9.
2. 4-Phospho-L-aspartate <=> L-Aspartate 4-semialdehyde. Reaction R02291 (A605_01575), as in step 2 of reaction sequence 9.
3. L-Aspartate 4-semialdehyde <=> L-Homoserine. L-Homoserine + NAD+ <=> L-Aspartate 4-semialdehyde + NADH + H+ (R01773, EC 1.1.1.3). Catalysed by homoserine dehydrogenase: A605_06015. Alternatively: L-Homoserine + NADP+ <=> L-Aspartate 4-semialdehyde + NADPH + H+ (R01775, EC 1.1.1.3). Catalysed by homoserine dehydrogenase: A605_06015.
4. L-Homoserine <=> O-Succinyl-L-homoserine. Succinyl-CoA + L-Homoserine <=> CoA + O-Succinyl-L-homoserine (R01777, EC 2.3.1.46). Catalysed by homoserine O-acetyltransferase/O-succinyltransferase: metX (A605_03110), A605_09965.
5. O-Succinyl-L-homoserine <=> L-Cystathionine. O-Succinyl-L-homoserine + L-Cysteine <=> L-Cystathionine + Succinate (R03260, EC 2.5.1.48). Catalysed by cystathionine gamma-synthase: A605_11295.
6. From the product of step 3: L-Homoserine <=> O-Phospho-L-homoserine. ATP + L-Homoserine <=> ADP + O-Phospho-L-homoserine (R01771, EC 2.7.1.39). Catalysed by homoserine kinase: A605_06020.
7. O-Phospho-L-homoserine <=> L-Cystathionine. Reaction R13363. No gene is listed for this step.
8. L-Cystathionine <=> L-Homocysteine. L-Cystathionine + H2O <=> L-Homocysteine + Ammonia + Pyruvate (R01286, EC 4.4.1.13). Catalysed by cysteine-S-conjugate beta-lyase: A605_10510.
9. L-Homocysteine <=> L-Methionine. 5-Methyltetrahydropteroyltri-L-glutamate + L-Homocysteine <=> Tetrahydropteroyltri-L-glutamate + L-Methionine (R04405, EC 2.1.1.14). Catalysed by 5-methyltetrahydropteroyltriglutamate--homocysteine methyltransferase: A605_00075, A605_09325, A605_09330.

[Reaction sequence 12]
1. D-Glyceraldehyde 3-phosphate + Pyruvate <=> 1-Deoxy-D-xylulose 5-phosphate. Pyruvate + D-Glyceraldehyde 3-phosphate <=> 1-Deoxy-D-xylulose 5-phosphate + CO2 (R05636, EC 2.2.1.7). Catalysed by 1-deoxy-D-xylulose-5-phosphate synthase: A605_08200.
2. 1-Deoxy-D-xylulose 5-phosphate <=> 2-C-Methyl-D-erythritol 4-phosphate. 2-C-Methyl-D-erythritol 4-phosphate + NADP+ <=> 1-Deoxy-D-xylulose 5-phosphate + NADPH + H+ (R05688, EC 1.1.1.267). Catalysed by 1-deoxy-D-xylulose-5-phosphate reductoisomerase: A605_08805.
3. 2-C-Methyl-D-erythritol 4-phosphate <=> 4-(Cytidine 5'-diphospho)-2-C-methyl-D-erythritol. 2-C-Methyl-D-erythritol 4-phosphate + CTP <=> 4-(Cytidine 5'-diphospho)-2-C-methyl-D-erythritol + Diphosphate (R05633, EC 2.7.7.60). Catalysed by 2-C-methyl-D-erythritol 4-phosphate cytidylyltransferase: ispD (A605_12100).
4. 4-(Cytidine 5'-diphospho)-2-C-methyl-D-erythritol <=> 2-Phospho-4-(cytidine 5'-diphospho)-2-C-methyl-D-erythritol. 4-(Cytidine 5'-diphospho)-2-C-methyl-D-erythritol + ATP <=> 2-Phospho-4-(cytidine 5'-diphospho)-2-C-methyl-D-erythritol + ADP (R05634, EC 2.7.1.148). Catalysed by 4-diphosphocytidyl-2-C-methyl-D-erythritol kinase: A605_04510.
5. 2-Phospho-4-(cytidine 5'-diphospho)-2-C-methyl-D-erythritol <=> 2-C-Methyl-D-erythritol 2,4-cyclodiphosphate. 2-Phospho-4-(cytidine 5'-diphospho)-2-C-methyl-D-erythritol <=> 2-C-Methyl-D-erythritol 2,4-cyclodiphosphate + CMP (R05637, EC 4.6.1.12). Catalysed by 2-C-methyl-D-erythritol 2,4-cyclodiphosphate synthase: ispF (A605_12095).
6. 2-C-Methyl-D-erythritol 2,4-cyclodiphosphate <=> 1-Hydroxy-2-methyl-2-butenyl 4-diphosphate. 2-C-Methyl-D-erythritol 2,4-cyclodiphosphate + 2 Reduced ferredoxin <=> 1-Hydroxy-2-methyl-2-butenyl 4-diphosphate + H2O + 2 Oxidized ferredoxin (R08689, EC 1.17.7.1). Catalysed by (E)-4-hydroxy-3-methylbut-2-enyl-diphosphate synthase: ispG (A605_08795). Alternatively: 1-Hydroxy-2-methyl-2-butenyl 4-diphosphate + H2O + Oxidized flavodoxin <=> 2-C-Methyl-D-erythritol 2,4-cyclodiphosphate + Reduced flavodoxin (R10859, EC 1.17.7.3). Catalysed by (E)-4-hydroxy-3-methylbut-2-enyl-diphosphate synthase: ispG.
7. 1-Hydroxy-2-methyl-2-butenyl 4-diphosphate <=> Isopentenyl diphosphate. 1-Hydroxy-2-methyl-2-butenyl 4-diphosphate + 2 Reduced ferredoxin + 2 H+ <=> Isopentenyl diphosphate + 2 Oxidized ferredoxin + H2O (R05884, EC 1.17.7.4). Catalysed by 4-hydroxy-3-methylbut-2-en-1-yl diphosphate reductase: ispH (A605_05060).
8. Isopentenyl diphosphate <=> Dimethylallyl diphosphate (R01123, EC 5.3.3.2). Catalysed by isopentenyl-diphosphate Delta-isomerase: A605_10485.

[Reaction sequence 13]
1. L-Glutamyl-tRNA(Glu) <=> (S)-4-Amino-5-oxopentanoate. L-Glutamyl-tRNA(Glu) + NADPH + H+ <=> (S)-4-Amino-5-oxopentanoate + tRNA(Glu) + NADP+ (R04109, EC 1.2.1.70). Catalysed by glutamyl-tRNA reductase: hemA (A605_02035).
2. (S)-4-Amino-5-oxopentanoate <=> 5-Aminolevulinate. 5-Aminolevulinate <=> (S)-4-Amino-5-oxopentanoate (R02272, EC 5.4.3.8). Catalysed by glutamate-1-semialdehyde 2,1-aminomutase: A605_02110.
3. 5-Aminolevulinate <=> Porphobilinogen. 2 5-Aminolevulinate <=> Porphobilinogen + 2 H2O (R00036, EC 4.2.1.24). Catalysed by porphobilinogen synthase: A605_02055.
4. Porphobilinogen <=> Hydroxymethylbilane. 4 Porphobilinogen + H2O <=> Hydroxymethylbilane + 4 Ammonia (R00084, EC 2.5.1.61). Catalysed by hydroxymethylbilane synthase: hemC (A605_02040).
5. Hydroxymethylbilane <=> Uroporphyrinogen III. Hydroxymethylbilane <=> Uroporphyrinogen III + H2O (R03165, EC 4.2.1.75). Catalysed by uroporphyrinogen III methyltransferase / synthase: A605_02050.
6. Uroporphyrinogen III <=> Coproporphyrinogen III. Uroporphyrinogen III <=> Coproporphyrinogen III + 4 CO2 (R03197, EC 4.1.1.37). Catalysed by uroporphyrinogen decarboxylase: hemE (A605_02090).
7. Coproporphyrinogen III <=> Coproporphyrin III. Coproporphyrinogen III + 3 Oxygen <=> Coproporphyrin III + 3 Hydrogen peroxide (R04178, EC 1.3.3.15). Catalysed by protoporphyrinogen/coproporphyrinogen III oxidase: A605_02095.
8. Coproporphyrin III <=> Fe-coproporphyrin III. Fe-coproporphyrin III + 2 H+ <=> Coproporphyrin III + Fe2+ (R11329, EC 4.99.1.9). Catalysed by protoporphyrin/coproporphyrin ferrochelatase: hemH (A605_07500).
9. Fe-coproporphyrin III <=> Heme. Fe-coproporphyrin III + 2 Hydrogen peroxide <=> Heme + 2 CO2 + 4 H2O (R11522, EC 1.3.98.5). Catalysed by hydrogen peroxide-dependent heme synthase: A605_08185.

[Reaction sequence 14]
1. ADP <=> dADP. dADP + Thioredoxin disulfide + H2O <=> Thioredoxin + ADP (R02017, EC 1.17.4.1). Catalysed by ribonucleoside-diphosphate reductase alpha chain: A605_11645; ribonucleoside-diphosphate reductase beta chain: A605_05165.
2. dADP <=> dATP. ATP + dADP <=> ADP + dATP (R01137, EC 2.7.4.6). Catalysed by nucleoside-diphosphate kinase: ndk (A605_10980).
3. New starting compound: GDP <=> dGDP. dGDP + Thioredoxin disulfide + H2O <=> GDP + Thioredoxin (R02019, EC 1.17.4.1). Catalysed by ribonucleoside-diphosphate reductase alpha chain: A605_11645; ribonucleoside-diphosphate reductase beta chain: A605_05165.
4. dGDP <=> dGTP. ATP + dGDP <=> ADP + dGTP (R01857, EC 2.7.4.6). Catalysed by nucleoside-diphosphate kinase: ndk.
5. New starting compound: CDP <=> dCDP. dCDP + Thioredoxin disulfide + H2O <=> Thioredoxin + CDP (R02024, EC 1.17.4.1). Catalysed by ribonucleoside-diphosphate reductase alpha chain: A605_11645; ribonucleoside-diphosphate reductase beta chain: A605_05165.
6. dCDP <=> dCTP. ATP + dCDP <=> ADP + dCTP (R02326, EC 2.7.4.6). Catalysed by nucleoside-diphosphate kinase: ndk.
7. New starting compound: UDP <=> dUDP. dUDP + Thioredoxin disulfide + H2O <=> Thioredoxin + UDP (R02018, EC 1.17.4.1). Catalysed by ribonucleoside-diphosphate reductase alpha chain: A605_11645; ribonucleoside-diphosphate reductase beta chain: A605_05165.
8. dUDP <=> dUTP. ATP + dUDP <=> ADP + dUTP (R02331, EC 2.7.4.6). Catalysed by nucleoside-diphosphate kinase: ndk.

[Reaction sequence 15]
1. Benzoate <=> (1R,6S)-1,6-Dihydroxycyclohexa-2,4-diene-1-carboxylate. Benzoate + NADH + H+ + Oxygen <=> (1R,6S)-1,6-Dihydroxycyclohexa-2,4-diene-1-carboxylate + NAD+ (R05621, EC 1.14.12.10). Catalysed by benzoate/toluate 1,2-dioxygenase subunit alpha: A605_11125; benzoate/toluate 1,2-dioxygenase subunit beta: A605_11130; benzoate/toluate 1,2-dioxygenase reductase component: A605_11135.
2. (1R,6S)-1,6-Dihydroxycyclohexa-2,4-diene-1-carboxylate <=> Catechol. (1R,6S)-1,6-Dihydroxycyclohexa-2,4-diene-1-carboxylate + NAD+ <=> Catechol + NADH + CO2 + H+ (R00813, EC 1.3.1.25). Catalysed by dihydroxycyclohexadiene carboxylate dehydrogenase: benD (A605_11140).
3. New starting compound: Toluate <=> cis-1,2-Dihydroxy-4-methylcyclohexa-3,5-diene-1-carboxylate. Toluate + Oxygen + NADH + H+ <=> cis-1,2-Dihydroxy-4-methylcyclohexa-3,5-diene-1-carboxylate + NAD+ (R05290, EC 1.14.12.-). Catalysed by benzoate/toluate 1,2-dioxygenase subunit alpha: A605_11125; benzoate/toluate 1,2-dioxygenase subunit beta: A605_11130; benzoate/toluate 1,2-dioxygenase reductase component: A605_11135.
4. cis-1,2-Dihydroxy-4-methylcyclohexa-3,5-diene-1-carboxylate <=> 4-Methylcatechol. cis-1,2-Dihydroxy-4-methylcyclohexa-3,5-diene-1-carboxylate + NAD+ <=> 4-Methylcatechol + CO2 + NADH + H+ (R05292, EC 1.3.1.67). Catalysed by dihydroxycyclohexadiene carboxylate dehydrogenase: benD.
5. New starting compound: o-Toluate <=> 1,2-Dihydroxy-6-methylcyclohexa-3,5-dienecarboxylate. o-Toluate + Oxygen + NADH + H+ <=> 1,2-Dihydroxy-6-methylcyclohexa-3,5-dienecarboxylate + NAD+ (R05428, EC 1.14.12.-). Catalysed by benzoate/toluate 1,2-dioxygenase subunit alpha: A605_11125; benzoate/toluate 1,2-dioxygenase subunit beta: A605_11130; benzoate/toluate 1,2-dioxygenase reductase component: A605_11135.
6. 1,2-Dihydroxy-6-methylcyclohexa-3,5-dienecarboxylate <=> 2,3-Dihydroxytoluene. 1,2-Dihydroxy-6-methylcyclohexa-3,5-dienecarboxylate + NAD+ <=> 2,3-Dihydroxytoluene + NADH + CO2 + H+ (R05314, EC 1.3.1.68). Catalysed by dihydroxycyclohexadiene carboxylate dehydrogenase: benD.
7. New starting compound: m-Methylbenzoate <=> 1,6-Dihydroxy-5-methylcyclohexa-2,4-dienecarboxylate. m-Methylbenzoate + NADH + Oxygen + H+ <=> 1,6-Dihydroxy-5-methylcyclohexa-2,4-dienecarboxylate + NAD+ (R05665, EC 1.14.12.-). Catalysed by benzoate/toluate 1,2-dioxygenase subunit alpha: A605_11125; benzoate/toluate 1,2-dioxygenase subunit beta: A605_11130; benzoate/toluate 1,2-dioxygenase reductase component: A605_11135.
8. 1,6-Dihydroxy-5-methylcyclohexa-2,4-dienecarboxylate <=> 2,3-Dihydroxytoluene. 1,6-Dihydroxy-5-methylcyclohexa-2,4-dienecarboxylate + NAD+ <=> 2,3-Dihydroxytoluene + CO2 + NADH + H+ (R05309, EC 1.3.1.-). Catalysed by dihydroxycyclohexadiene carboxylate dehydrogenase: benD.

[Reaction sequence 16 (genes listed for only part of it)]
1. Oxaloacetate + Propanoyl-CoA <=> 2-Methylcitrate. 2-Methylcitrate + CoA <=> Propanoyl-CoA + Oxaloacetate + H2O (R00931, EC 2.3.3.5). Catalysed by 2-methylcitrate synthase: A605_03265.
2. 2-Methylcitrate <=> 2-Methyl-trans-aconitate. Reaction R11263. No gene is listed for this step.
3. 2-Methyl-trans-aconitate <=> (Z)-But-2-ene-1,2,3-tricarboxylate. Reaction R11264. No gene is listed for this step.
* Alternative to steps 2-3: 2-Methylcitrate <=> (Z)-But-2-ene-1,2,3-tricarboxylate. 2-Methylcitrate <=> (Z)-But-2-ene-1,2,3-tricarboxylate + H2O (R04424, EC 4.2.1.79). Catalysed by 2-methylcitrate dehydratase: A605_00060, A605_03255.
4. (Z)-But-2-ene-1,2,3-tricarboxylate <=> (2S,3R)-3-Hydroxybutane-1,2,3-tricarboxylate. (2S,3R)-3-Hydroxybutane-1,2,3-tricarboxylate <=> (Z)-But-2-ene-1,2,3-tricarboxylate + H2O (R04425, EC 4.2.1.99). Catalysed by aconitate hydratase A / 2-methylisocitrate dehydratase: A605_07515.
5. (2S,3R)-3-Hydroxybutane-1,2,3-tricarboxylate <=> Succinate. (2S,3R)-3-Hydroxybutane-1,2,3-tricarboxylate <=> Pyruvate + Succinate (R00409, EC 4.1.3.30). Catalysed by isocitrate/methylisocitrate lyase: A605_04580; methylisocitrate lyase: A605_03260.
6. Succinate <=> Fumarate. Reaction R02164 (sdhA, A605_01910, A605_01900), as in step 8 of reaction sequence 2.
7. Fumarate <=> (S)-Malate. Reaction R01082 (fumC), as in step 9 of reaction sequence 2.
8. (S)-Malate <=> Oxaloacetate. Reaction R00342 (A605_11020), as in step 10 of reaction sequence 2. Alternatively: Reaction R00361 (A605_08745), as in step 10 of reaction sequence 2.

[Reaction sequence 17]
1. Phosphoenolpyruvate + D-Erythrose 4-phosphate <=> 2-Dehydro-3-deoxy-D-arabino-heptonate 7-phosphate. Phosphoenolpyruvate + D-Erythrose 4-phosphate + H2O <=> 2-Dehydro-3-deoxy-D-arabino-heptonate 7-phosphate + Orthophosphate (R01826, EC 2.5.1.54). Catalysed by 3-deoxy-7-phosphoheptulonate synthase: A605_04930, A605_09550.
2. 2-Dehydro-3-deoxy-D-arabino-heptonate 7-phosphate <=> 3-Dehydroquinate. 2-Dehydro-3-deoxy-D-arabino-heptonate 7-phosphate <=> 3-Dehydroquinate + Orthophosphate (R03083, EC 4.2.3.4). Catalysed by 3-dehydroquinate synthase: aroB (A605_07885).
3. 3-Dehydroquinate <=> 3-Dehydroshikimate. 3-Dehydroquinate <=> 3-Dehydroshikimate + H2O (R03084, EC 4.2.1.10). Catalysed by 3-dehydroquinate dehydratase II: A605_07880, A605_12905.
4. 3-Dehydroshikimate <=> Shikimate. Shikimate + NADP+ <=> 3-Dehydroshikimate + NADPH + H+ (R02413, EC 1.1.1.25). Catalysed by shikimate dehydrogenase: A605_05735.
5. Shikimate <=> Shikimate 3-phosphate. ATP + Shikimate <=> ADP + Shikimate 3-phosphate (R02412, EC 2.7.1.71). Catalysed by shikimate kinase: aroK (A605_07890).
6. Shikimate 3-phosphate <=> 5-O-(1-Carboxyvinyl)-3-phosphoshikimate. Phosphoenolpyruvate + Shikimate 3-phosphate <=> Orthophosphate + 5-O-(1-Carboxyvinyl)-3-phosphoshikimate (R03460, EC 2.5.1.19). Catalysed by 3-phosphoshikimate 1-carboxyvinyltransferase: A605_03790.
7. 5-O-(1-Carboxyvinyl)-3-phosphoshikimate <=> Chorismate. 5-O-(1-Carboxyvinyl)-3-phosphoshikimate <=> Chorismate + Orthophosphate (R01714, EC 4.2.3.5). Catalysed by chorismate synthase: A605_07895.

[Reaction sequence 18]
1. UDP <=> dUDP. Reaction R02018 (A605_11645, A605_05165), as in step 7 of reaction sequence 14.
2. dUDP <=> dUTP. Reaction R02331 (ndk), as in step 8 of reaction sequence 14.
3. dUTP <=> dUMP. dUTP + H2O <=> dUMP + Diphosphate (R02100, EC 3.6.1.23). Catalysed by dUTP diphosphatase: A605_08220.
4. dUMP <=> dTMP. dUMP + 5,10-Methylenetetrahydrofolate <=> Dihydrofolate + dTMP (R02101, EC 2.1.1.45). Catalysed by thymidylate synthase: thyA (A605_04165). Alternatively: 5,10-Methylenetetrahydrofolate + dUMP + NADPH + H+ <=> Tetrahydrofolate + dTMP + NADP+ (R06613, EC 2.1.1.148). Catalysed by thymidylate synthase (FAD): thyX (A605_08550).
5. dTMP <=> dTDP. ATP + dTMP <=> ADP + dTDP (R02094, EC 2.7.4.9). Catalysed by dTMP kinase: A605_03715.
6. dTDP <=> dTTP. ATP + dTDP <=> ADP + dTTP (R02093, EC 2.7.4.6). Catalysed by nucleoside-diphosphate kinase: ndk.

[Reaction sequence 19]
1. D-Fructose 6-phosphate <=> D-Glucosamine 6-phosphate. L-Glutamine + D-Fructose 6-phosphate <=> L-Glutamate + D-Glucosamine 6-phosphate (R00768, EC 2.6.1.16). Catalysed by glutamine---fructose-6-phosphate transaminase (isomerizing): A605_02865.
2. D-Glucosamine 6-phosphate <=> alpha-D-Glucosamine 1-phosphate. alpha-D-Glucosamine 1-phosphate <=> D-Glucosamine 6-phosphate (R02060, EC 5.4.2.10). Catalysed by phosphoglucosamine mutase: glmM (A605_02840).
3. alpha-D-Glucosamine 1-phosphate <=> N-Acetyl-alpha-D-glucosamine 1-phosphate. Acetyl-CoA + alpha-D-Glucosamine 1-phosphate <=> CoA + N-Acetyl-alpha-D-glucosamine 1-phosphate (R05332, EC 2.3.1.157). Catalysed by bifunctional UDP-N-acetylglucosamine pyrophosphorylase / glucosamine-1-phosphate N-acetyltransferase: glmU (A605_04795).
4. N-Acetyl-alpha-D-glucosamine 1-phosphate <=> UDP-N-acetyl-alpha-D-glucosamine. UTP + N-Acetyl-alpha-D-glucosamine 1-phosphate <=> Diphosphate + UDP-N-acetyl-alpha-D-glucosamine (R00416, EC 2.7.7.23). Catalysed by bifunctional UDP-N-acetylglucosamine pyrophosphorylase / glucosamine-1-phosphate N-acetyltransferase: glmU.
5. UDP-N-acetyl-alpha-D-glucosamine <=> UDP-N-acetyl-3-(1-carboxyvinyl)-D-glucosamine. Phosphoenolpyruvate + UDP-N-acetyl-alpha-D-glucosamine <=> UDP-N-acetyl-3-(1-carboxyvinyl)-D-glucosamine + Orthophosphate (R00660, EC 2.5.1.7). Catalysed by UDP-N-acetylglucosamine 1-carboxyvinyltransferase: A605_11740.
6. UDP-N-acetyl-3-(1-carboxyvinyl)-D-glucosamine <=> UDP-N-acetylmuramate. UDP-N-acetylmuramate + NAD+ <=> UDP-N-acetyl-3-(1-carboxyvinyl)-D-glucosamine + NADH + H+ (R03191, EC 1.3.1.98). Catalysed by UDP-N-acetylmuramate dehydrogenase: murB (A605_01955). Alternatively: UDP-N-acetylmuramate + NADP+ <=> UDP-N-acetyl-3-(1-carboxyvinyl)-D-glucosamine + NADPH + H+ (R03192, EC 1.3.1.98). Catalysed by UDP-N-acetylmuramate dehydrogenase: murB.

[Reaction sequence 20]
1. Chorismate <=> Anthranilate. Chorismate + Ammonia <=> Anthranilate + Pyruvate + H2O (R00985, EC 4.1.3.27). Catalysed by anthranilate synthase component I: A605_13910; anthranilate synthase component II: A605_13915. Alternatively: Chorismate + L-Glutamine <=> Anthranilate + Pyruvate + L-Glutamate (R00986, EC 4.1.3.27). Catalysed by anthranilate synthase component I: A605_13910; anthranilate synthase component II: A605_13915.
2. Anthranilate <=> N-(5-Phospho-D-ribosyl)anthranilate. N-(5-Phospho-D-ribosyl)anthranilate + Diphosphate <=> Anthranilate + 5-Phospho-alpha-D-ribose 1-diphosphate (R01073, EC 2.4.2.18). Catalysed by anthranilate phosphoribosyltransferase: trpD (A605_13920).
3. N-(5-Phospho-D-ribosyl)anthranilate <=> 1-(2-Carboxyphenylamino)-1-deoxy-D-ribulose 5-phosphate (R03509, EC 5.3.1.24). Catalysed by indole-3-glycerol phosphate synthase / phosphoribosylanthranilate isomerase: A605_13925; phosphoribosyl isomerase A: A605_09170.
4. 1-(2-Carboxyphenylamino)-1-deoxy-D-ribulose 5-phosphate <=> Indoleglycerol phosphate. 1-(2-Carboxyphenylamino)-1-deoxy-D-ribulose 5-phosphate <=> Indoleglycerol phosphate + CO2 + H2O (R03508, EC 4.1.1.48). Catalysed by indole-3-glycerol phosphate synthase: A605_09145; indole-3-glycerol phosphate synthase / phosphoribosylanthranilate isomerase: A605_13925.
5. Indoleglycerol phosphate <=> L-Tryptophan. L-Serine + Indoleglycerol phosphate <=> L-Tryptophan + D-Glyceraldehyde 3-phosphate + H2O (R02722, EC 4.2.1.20). Catalysed by tryptophan synthase alpha chain: trpA (A605_13935); tryptophan synthase beta chain: A605_13930.

[Reaction sequence 21]
1. Acetyl-CoA + Oxaloacetate <=> Citrate. Reaction R00351 (gltA, A605_03265), as in step 1 of reaction sequence 2.
2. Citrate <=> cis-Aconitate. Reaction R01325 (A605_07515), as in step 2 of reaction sequence 2.
3. cis-Aconitate <=> Isocitrate. Reaction R01900 (A605_07515), as in step 2 of reaction sequence 2.
4. Isocitrate <=> Glyoxylate. Isocitrate <=> Succinate + Glyoxylate (R00479, EC 4.1.3.1). Catalysed by isocitrate/methylisocitrate lyase: A605_04580.
5. Acetyl-CoA + Glyoxylate <=> (S)-Malate. (S)-Malate + CoA <=> Acetyl-CoA + H2O + Glyoxylate (R00472, EC 2.3.3.9). Catalysed by malate synthase: A605_04575.
6. (S)-Malate <=> Oxaloacetate. Reaction R00342 (A605_11020), as in step 10 of reaction sequence 2.

[Reaction sequence 22 (genes listed for only part of it)]
1. AMP <=> IMP. Reaction R00181. No gene is listed for this step.
2. IMP <=> Inosine. IMP + H2O <=> Inosine + Orthophosphate (R01126, EC 3.1.3.5). Catalysed by 5'-nucleotidase: A605_08040; 5'-nucleotidase: A605_10055.
3. From the substrate of step 1: AMP <=> Adenosine. AMP + H2O <=> Adenosine + Orthophosphate (R00183, EC 3.1.3.5). Catalysed by 5'-nucleotidase: A605_08040; 5'-nucleotidase: A605_10055.
4. Adenosine <=> Inosine. Adenosine + H2O <=> Inosine + Ammonia (R01560, EC 3.5.4.4). Catalysed by adenosine deaminase: A605_03200; purine-nucleoside/S-methyl-5'-thioadenosine phosphorylase / adenosine deaminase: A605_09440.
5. Inosine <=> Hypoxanthine. Inosine + Orthophosphate <=> Hypoxanthine + alpha-D-Ribose 1-phosphate (R01863, EC 2.4.2.1). Catalysed by purine-nucleoside/S-methyl-5'-thioadenosine phosphorylase / adenosine deaminase: A605_09440.
6. Hypoxanthine <=> Xanthine. Hypoxanthine + NAD+ + H2O <=> Xanthine + NADH + H+ (R01768, EC 1.17.1.4). Catalysed by xanthine dehydrogenase YagR molybdenum-binding subunit: A605_09885; xanthine dehydrogenase YagS FAD-binding subunit: A605_09890; xanthine dehydrogenase YagT iron-sulfur-binding subunit: A605_09895.
7. Xanthine <=> Urate. Xanthine + NAD+ + H2O <=> Urate + NADH + H+ (R02103, EC 1.17.1.4). Catalysed by xanthine dehydrogenase YagR molybdenum-binding subunit: A605_09885; xanthine dehydrogenase YagS FAD-binding subunit: A605_09890; xanthine dehydrogenase YagT iron-sulfur-binding subunit: A605_09895.

[Reaction sequence 23]
1. Very-long-chain acyl-CoA <=> Very-long-chain alpha-carboxyacyl-CoA. ATP + Very-long-chain acyl-CoA + HCO3- <=> ADP + Orthophosphate + Very-long-chain alpha-carboxyacyl-CoA (R13256, EC 6.4.1.-). Catalysed by acetyl-CoA/propionyl-CoA/long-chain acyl-CoA carboxylase, biotin carboxylase, biotin carboxyl carrier protein: A605_03375, A605_04620; long-chain acyl-CoA carboxylase carboxyl transferase subunit: A605_13085; propionyl-CoA/long-chain acyl-CoA carboxylase carboxyl transferase subunit: A605_03415, A605_03420; acyl-CoA carboxylase epsilon subunit: A605_03410.
2. New starting compound: Meromycolic acid <=> Meromycoloyl-[acp Pks13]. ATP + Meromycolic acid + Acyl-carrier protein <=> AMP + Diphosphate + Meromycoloyl-[acp Pks13] (R13274, EC 6.2.1.-). Catalysed by fatty acyl-AMP ligase FadD32: A605_13095.
3. Meromycoloyl-[acp Pks13] + Very-long-chain alpha-carboxyacyl-CoA + alpha,alpha-Trehalose <=> Trehalose mycolic-beta-ketoester. Meromycoloyl-[acp] + Very-long-chain alpha-carboxyacyl-CoA + alpha,alpha-Trehalose <=> Trehalose mycolic-beta-ketoester + CoA + CO2 + Acyl-carrier protein (R13275). Catalysed by polyketide synthase 13: A605_13090.
4. Trehalose mycolic-beta-ketoester <=> Trehalose monomycolate. Trehalose monomycolate + NADP+ <=> Trehalose mycolic-beta-ketoester + NADPH + H+ (R13276). Catalysed by mycolic acid reductase: A605_11365.
5. Trehalose monomycolate <=> Trehalose dimycolate. 2 Trehalose monomycolate <=> alpha,alpha-Trehalose + Trehalose dimycolate (R13277, EC 2.3.1.122). Catalysed by diacylglycerol O-acyltransferase / trehalose O-mycolyltransferase / mycolyltransferase Ag85: A605_13115.
6. From the product of step 4: Trehalose monomycolate <=> mAGP. Trehalose monomycolate + AGP <=> alpha,alpha-Trehalose + mAGP (R13278, EC 2.3.1.-). Catalysed by diacylglycerol O-acyltransferase / trehalose O-mycolyltransferase / mycolyltransferase Ag85: A605_13115.
7. From the product of step 4: Trehalose monomycolate + D-Glucose <=> Glucose monomycolate. Trehalose monomycolate + D-Glucose <=> alpha,alpha-Trehalose + Glucose monomycolate (R13280, EC 2.3.1.-). Catalysed by diacylglycerol O-acyltransferase / trehalose O-mycolyltransferase / mycolyltransferase Ag85: A605_13115.

[Reaction sequence 24]
1. L-Glutamate <=> N-Acetyl-L-glutamate. Acetyl-CoA + L-Glutamate <=> CoA + N-Acetyl-L-glutamate (R00259, EC 2.3.1.1). Catalysed by glutamate N-acetyltransferase / amino-acid N-acetyltransferase: argJ (A605_06850); N-acetylglutamate synthase: A605_12450.
2. N-Acetyl-L-glutamate <=> N-Acetyl-L-glutamate 5-phosphate. ATP + N-Acetyl-L-glutamate <=> ADP + N-Acetyl-L-glutamate 5-phosphate (R02649, EC 2.7.2.8). Catalysed by acetylglutamate kinase: A605_06855.
3. N-Acetyl-L-glutamate 5-phosphate <=> N-Acetyl-L-glutamate 5-semialdehyde. N-Acetyl-L-glutamate 5-semialdehyde + Orthophosphate + NADP+ <=> N-Acetyl-L-glutamate 5-phosphate + NADPH + H+ (R03443, EC 1.2.1.38). Catalysed by N-acetyl-gamma-glutamyl-phosphate reductase: argC (A605_06845).
4. N-Acetyl-L-glutamate 5-semialdehyde <=> N-Acetylornithine. N-Acetylornithine + 2-Oxoglutarate <=> N-Acetyl-L-glutamate 5-semialdehyde + L-Glutamate (R02283, EC 2.6.1.11). Catalysed by acetylornithine/N-succinyldiaminopimelate aminotransferase: argD.
5. N-Acetylornithine <=> L-Ornithine. N-Acetylornithine + L-Glutamate <=> L-Ornithine + N-Acetyl-L-glutamate (R02282, EC 2.3.1.35). Catalysed by glutamate N-acetyltransferase / amino-acid N-acetyltransferase: argJ.

[Reaction sequence 25]
1. IMP <=> Xanthosine 5'-phosphate. IMP + NAD+ + H2O <=> Xanthosine 5'-phosphate + NADH + H+ (R01130, EC 1.1.1.205). Catalysed by IMP dehydrogenase: A605_02980, A605_02985.
2. Xanthosine 5'-phosphate <=> GMP. ATP + Xanthosine 5'-phosphate + Ammonia <=> AMP + Diphosphate + GMP (R01230, EC 6.3.5.2). Catalysed by GMP synthase (glutamine-hydrolysing): guaA (A605_02995), A605_07525. Alternatively: ATP + Xanthosine 5'-phosphate + L-Glutamine + H2O <=> AMP + Diphosphate + GMP + L-Glutamate (R01231, EC 6.3.5.2). Catalysed by GMP synthase (glutamine-hydrolysing): guaA, A605_07525.
3. GMP <=> GDP. ATP + GMP <=> ADP + GDP (R00332, EC 2.7.4.8). Catalysed by guanylate kinase: gmk (A605_07805).
4. GDP <=> GTP. ATP + GDP <=> ADP + GTP (R00330, EC 2.7.4.6). Catalysed by nucleoside-diphosphate kinase: ndk.

[Reaction sequence 26]
1. UMP <=> UDP. ATP + UMP <=> ADP + UDP (R00158, EC 2.7.4.22). Catalysed by uridylate kinase: pyrH (A605_08850).
2. UDP <=> UTP. ATP + UDP <=> ADP + UTP (R00156, EC 2.7.4.6). Catalysed by nucleoside-diphosphate kinase: ndk.
3. UTP <=> CTP. ATP + UTP + Ammonia <=> ADP + Orthophosphate + CTP (R00571, EC 6.3.4.2). Catalysed by CTP synthase: pyrG (A605_06930). Alternatively: ATP + UTP + L-Glutamine + H2O <=> ADP + Orthophosphate + CTP + L-Glutamate (R00573, EC 6.3.4.2). Catalysed by CTP synthase: pyrG.
4. CTP <=> CDP. ATP + CDP <=> ADP + CTP (R00570, EC 2.7.4.6). Catalysed by nucleoside-diphosphate kinase: ndk.

[Reaction sequence 27]
1. L-Aspartate <=> Iminoaspartate. L-Aspartate + Oxygen <=> Iminoaspartate + Hydrogen peroxide (R00481, EC 1.4.3.16). Catalysed by L-aspartate oxidase: A605_02910.
2. Iminoaspartate <=> Quinolinate. Quinolinate + 2 H2O + Orthophosphate <=> Iminoaspartate + Glycerone phosphate (R04292, EC 2.5.1.72). Catalysed by quinolinate synthase: A605_04820.
3. Quinolinate <=> Nicotinate D-ribonucleotide. Nicotinate D-ribonucleotide + Diphosphate + CO2 <=> Quinolinate + 5-Phospho-alpha-D-ribose 1-diphosphate (R03348, EC 2.4.2.19). Catalysed by nicotinate-nucleotide pyrophosphorylase (carboxylating): A605_09215.
4. Nicotinate D-ribonucleotide <=> Deamino-NAD+. ATP + Nicotinate D-ribonucleotide <=> Diphosphate + Deamino-NAD+ (R03005, EC 2.7.7.18). Catalysed by nicotinate-nucleotide adenylyltransferase: nadD (A605_10905).
5. Deamino-NAD+ <=> NAD+. ATP + Deamino-NAD+ + Ammonia <=> AMP + Diphosphate + NAD+ (R00189, EC 6.3.1.5). Catalysed by NAD+ synthase: nadE (A605_11670).

[Reaction sequence 28]
1. Pantothenate <=> D-4'-Phosphopantothenate. ATP + Pantothenate <=> ADP + D-4'-Phosphopantothenate (R03018, EC 2.7.1.33). Catalysed by type I pantothenate kinase: A605_04950.
2. D-4'-Phosphopantothenate <=> (R)-4'-Phosphopantothenoyl-L-cysteine. CTP + D-4'-Phosphopantothenate + L-Cysteine <=> CMP + Diphosphate + (R)-4'-Phosphopantothenoyl-L-cysteine (R04231, EC 6.3.2.5). Catalysed by phosphopantothenoylcysteine decarboxylase / phosphopantothenate---cysteine ligase: A605_07790.
3. (R)-4'-Phosphopantothenoyl-L-cysteine <=> Pantetheine 4'-phosphate. (R)-4'-Phosphopantothenoyl-L-cysteine <=> Pantetheine 4'-phosphate + CO2 (R03269, EC 4.1.1.36). Catalysed by phosphopantothenoylcysteine decarboxylase / phosphopantothenate---cysteine ligase: A605_07790.
4. Pantetheine 4'-phosphate <=> Dephospho-CoA. ATP + Pantetheine 4'-phosphate <=> Diphosphate + Dephospho-CoA (R03035, EC 2.7.7.3). Catalysed by pantetheine-phosphate adenylyltransferase: coaD (A605_06675).
5. Dephospho-CoA <=> CoA. ATP + Dephospho-CoA <=> ADP + CoA (R00130, EC 2.7.1.24). Catalysed by dephospho-CoA kinase: coaE (A605_06750).

[Reaction sequence 29]
1. Decaprenol phosphate + UDP-N-acetyl-D-glucosamine <=> GlcNAc-pyrophosphoryldecaprenol. UDP-N-acetyl-D-glucosamine + Decaprenol phosphate <=> UMP + GlcNAc-pyrophosphoryldecaprenol (R12075, EC 2.7.8.35). Catalysed by UDP-GlcNAc:undecaprenyl-phosphate/decaprenyl-phosphate GlcNAc-1-phosphate transferase: A605_06125.
2. GlcNAc-pyrophosphoryldecaprenol + dTDP-L-rhamnose <=> Rhamnosyl-N-acetyl-glucosaminyl-decaprenyl diphosphate. dTDP-L-rhamnose + GlcNAc-pyrophosphoryldecaprenol <=> dTDP + Rhamnosyl-N-acetyl-glucosaminyl-decaprenyl diphosphate (R12077, EC 2.4.1.289). Catalysed by N-acetylglucosaminyl-diphospho-decaprenol L-rhamnosyltransferase: A605_03655.
3. Rhamnosyl-N-acetyl-glucosaminyl-decaprenyl diphosphate + UDP-alpha-D-galactofuranose <=> Glycolipid 3. UDP-alpha-D-galactofuranose + Rhamnosyl-N-acetyl-glucosaminyl-decaprenyl diphosphate <=> UDP + Glycolipid 3 (R12078, EC 2.4.1.287). Catalysed by rhamnopyranosyl-N-acetylglucosaminyl-diphospho-decaprenol beta-1,3/1,4-galactofuranosyltransferase: A605_01315.
4. Glycolipid 3 <=> Glycolipid 4. UDP-alpha-D-galactofuranose + Glycolipid 3 <=> UDP + Glycolipid 4 (R12079, EC 2.4.1.287). Catalysed by rhamnopyranosyl-N-acetylglucosaminyl-diphospho-decaprenol beta-1,3/1,4-galactofuranosyltransferase: A605_01315.
5. Glycolipid 4 <=> Glycolipid 5. UDP-alpha-D-galactofuranose + Glycolipid 4 <=> UDP + Glycolipid 5 (R12080, EC 2.4.1.288). Catalysed by galactofuranosylgalactofuranosylrhamnosyl-N-acetylglucosaminyl-diphospho-decaprenol beta-1,5/1,6-galactofuranosyltransferase: A605_13135.

[Reaction sequence 30]
1. IMP <=> N6-(1,2-Dicarboxyethyl)-AMP. GTP + IMP + L-Aspartate <=> GDP + Orthophosphate + N6-(1,2-Dicarboxyethyl)-AMP (R01135, EC 6.3.4.4). Catalysed by adenylosuccinate synthase: A605_12545.
2. N6-(1,2-Dicarboxyethyl)-AMP <=> AMP. N6-(1,2-Dicarboxyethyl)-AMP <=> Fumarate + AMP (R01083, EC 4.3.2.2). Catalysed by adenylosuccinate lyase: A605_11950.
3. AMP <=> ADP. ATP + AMP <=> 2 ADP (R00127, EC 2.7.4.3). Catalysed by adenylate kinase: adk (A605_02665).
4. ADP <=> ATP. ATP + NDP <=> ADP + Nucleoside triphosphate (R00331, EC 2.7.4.6). Catalysed by nucleoside-diphosphate kinase: ndk.

[Reaction sequence 31]
1. Tetrahydrofolate <=> 5,10-Methylenetetrahydrofolate. 5,10-Methylenetetrahydrofolate + Glycine + H2O <=> Tetrahydrofolate + L-Serine (R00945, EC 2.1.2.1). Catalysed by glycine hydroxymethyltransferase: A605_04955.
2. 5,10-Methylenetetrahydrofolate <=> 5,10-Methenyltetrahydrofolate. 5,10-Methylenetetrahydrofolate + NADP+ <=> 5,10-Methenyltetrahydrofolate + NADPH (R01220, EC 1.5.1.5). Catalysed by methylenetetrahydrofolate dehydrogenase (NADP+) / methenyltetrahydrofolate cyclohydrolase: A605_03100.
3. 5,10-Methenyltetrahydrofolate <=> 10-Formyltetrahydrofolate. 5,10-Methenyltetrahydrofolate + H2O <=> 10-Formyltetrahydrofolate + H+ (R01655, EC 3.5.4.9). Catalysed by methylenetetrahydrofolate dehydrogenase (NADP+) / methenyltetrahydrofolate cyclohydrolase: A605_03100.
4. 10-Formyltetrahydrofolate <=> Tetrahydrofolate. Tetrahydrofolate + Formate + ATP <=> ADP + Orthophosphate + 10-Formyltetrahydrofolate (R00943, EC 6.3.4.3). Catalysed by formate--tetrahydrofolate ligase: A605_07380.

[Reaction sequence 32]
1. alpha-D-Glucose <=> alpha-D-Glucose 6-phosphate. Reaction R01786 (A605_09585), as in step 1 of reaction sequence 7. Alternatively: Reaction R02189 (A605_08245), as in step 1 of reaction sequence 7.
2. alpha-D-Glucose 6-phosphate <=> D-Glucose 1-phosphate. D-Glucose 1-phosphate <=> alpha-D-Glucose 6-phosphate (R00959, EC 5.4.2.2). Catalysed by phosphoglucomutase: A605_11705.

This pathway is Metabolic pathways - Corynebacterium halotolerans.
KEGG pathway chn01100
